task4_part1 (Omid-SH/COBRA-toolbox): Exchange/demand reaction
Organism: an organism or community that the file does not name
150 reactions.
The model file names no subsystems; reactions are grouped by the subsystem or pathway that their identifiers have in BiGG, VMH, KEGG or MetaCyc, so a group may be only a fragment of its pathway.

Boundary reactions, cytosol, leaves the system: 4-Hydroxy-benzyl alcohol; 5'-deoxyribose.
Boundary reactions, extracellular space, leaves the system: 1,5-Diaminopentane; 2-Dehydro-3-deoxy-D-gluconate; 4-Aminobutanoate; 4-Hydroxyphenylacetaldehyde; Acetate; Acetoacetate; Acetaldehyde; N-Acetyl-D-galactosamine; N-Acetyl-D-glucosamine; N-Acetyl-D-mannosamine; N-Acetylneuraminate; Adenine; Adenosine; Adenosylcobalamin; 2-Oxoglutarate; D-Alanyl-D-alanine; Allantoin; AMP C10H12N5O7P; Arsenite; Butyrate (n-C4:0); Butanesulfonate; Cobinamide; Cadmium; Cys Gly C5H10N2O3S; Choline C5H14NO; Citrate; CMP C9H12N3O8P; L-Carnitine; Cytosine; Cyanate; Cytidine; Deoxycytidine; Dodecanoate (n-C12:0); Deoxyguanosine; Deoxyinosine; Dimethyl sulfide; Dimethyl sulfoxide; Dopamine; DTMP C10H13N2O8P; Deoxyuridine; Ethanolamine; Ethanesulfonate; Ethanol; Formaldehyde; Ferrichrome; Formate; D-Fructose; D-Fructuronate; Fumarate; D-Glucose 6-phosphate; D-Galactose; Galactitol; D-Galacturonate; D-Glucosamine; Gamma-butyrobetaine; D-Gluconate; D-Glucarate; D-Glucuronate; Glycine; Glycine betaine; Glycerol; Glycerol 3-phosphate; Glycolate C2H3O3; Guanosine; Oxidized glutathione; Reduced glutathione; GTP C10H12N5O14P3; Guanine; Hydrogen; Hydrogen peroxide; Hydrogen sulfide; Hexadecanoate (n-C16:0); Mercury charged 2 Hg; Hypoxanthine; Indole; Myo-Inositol; Inosine; Isethionic acid; Lactose C12H22O11; Maltose C12H22O11; Maltohexaose; Maltotriose C18H32O16; D-Mannose; D-Mannose 6-phosphate; Melibiose C12H22O11; D-Mannitol; Methanesulfonate; Nitrous oxide; Nicotinate; Nickel; NMN C11H14N2O8P; Nitric oxide; Nitrite; Nitrate; Octadecanoate (n-C18:0); Octadecenoate (n-C18:1); Ornithine; Orotate C5H3N2O4; Phenethylamine; Protoheme C34H30FeN4O4; Propionate (n-C3:0); Propanal; Phenylpropanoate; Phosphonate; Putrescine; Pyruvate; L-Rhamnose; Shikimate; Sulfite; Spermidine; Succinate; Sucrose C12H22O11; Sulfoacetate; Taurine C2H7NO3S; Thiamin; Thymine C5H6N2O2; Thymidine C10H14N2O5; Trimethylamine; Trimethylamine N-oxide; Trehalose; Thiosulfate; Tetradecanoate (n-C14:0); Tyramine; Uracil; Urea CH4N2O; Uridine; Xanthine; Xanthosine.
Boundary reactions, extracellular space, both ways: Calcium; Cob(I)alamin; Chloride; CO2; Co2+; Copper; Fe2+; Iron (Fe3+); H+; H2O; Potassium; Magnesium; Manganese; Molybdate; Sodium; Ammonium; O2; Phosphate; Sulfate; Zinc.